R_gnavus (DriesClose/Validation-PaRMMoSaHN): glycolysis V (Pyrococcus)
Organism: an organism or community that the file does not name
21 reactions and 8 genes.

- 2-Phospho-D-glycerate ⇌ H2O + Phosphoenolpyruvate in the cytosol. 2-phospho-D-glycerate hydro-lyase (phosphoenolpyruvate-forming) (EC 4.2.1.11), encoded by BPNJPA_06610 or BPNJPA_13120.
- H+ + ADP + Phosphoenolpyruvate → Pyruvate + ATP in the cytosol. ATP:pyruvate 2-O-phosphotransferase (EC 2.7.1.40), encoded by BPNJPA_08920.
- H2O + Pyruvate + ATP → Phosphate + 3 H+ + AMP + Phosphoenolpyruvate in the cytosol. ATP:pyruvate,water phosphotransferase (EC 2.7.9.2), no gene assigned.
- H+ + Phosphoenolpyruvate + GDP → Pyruvate + GTP in the cytosol. GTP:pyruvate 2-O-phosphotransferase (EC 2.7.1.40), encoded by BPNJPA_08920.
- H+ + Phosphoenolpyruvate + CDP → Pyruvate + CTP in the cytosol. CTP:pyruvate 2-O-phosphotransferase (EC 2.7.1.40), encoded by BPNJPA_08920.
- H+ + UDP + Phosphoenolpyruvate → Pyruvate + UTP in the cytosol. UTP:pyruvate 2-O-phosphotransferase (EC 2.7.1.40), encoded by BPNJPA_08920.
- H+ + Phosphoenolpyruvate + IDP → Pyruvate + ITP in the cytosol. ITP:pyruvate 2-O-phosphotransferase (EC 2.7.1.40), encoded by BPNJPA_08920.
- H+ + Phosphoenolpyruvate + dADP → Pyruvate + dATP in the cytosol. dATP:pyruvate 2-O-phosphotransferase (EC 2.7.1.40), encoded by BPNJPA_08920.
- H+ + Phosphoenolpyruvate + dGDP → Pyruvate + dGTP in the cytosol. dGTP:pyruvate 2-O-phosphotransferase (EC 2.7.1.40), encoded by BPNJPA_08920.
- H+ + Phosphoenolpyruvate + NDP → Pyruvate + NTP in the cytosol. NTP:pyruvate O2-phosphotransferase (EC 2.7.1.40), encoded by BPNJPA_08920.
- D-glucose-6-phosphate ⇌ D-fructose-6-phosphate in the cytosol. D-glucose-6-phosphate aldose-ketose-isomerase (EC 5.3.1.9), encoded by BPNJPA_03435.
- beta-D-Glucose 6-phosphate ⇌ D-fructose-6-phosphate in the cytosol. beta-D-Glucose 6-phosphate ketol-isomerase (EC 5.3.1.9), encoded by BPNJPA_03435.
- D-fructose-1,6-bisphosphate ⇌ Glycerone-phosphate + Glyceraldehyde3-phosphate in the cytosol. D-fructose-1,6-bisphosphate D-glyceraldehyde-3-phosphate-lyase (glycerone-phosphate-forming) (EC 4.1.2.13, 4.1.2.7), encoded by BPNJPA_01230 or BPNJPA_12325.
- Glyceraldehyde3-phosphate ⇌ Glycerone-phosphate in the cytosol. D-glyceraldehyde-3-phosphate aldose-ketose-isomerase (EC 5.3.1.1), encoded by BPNJPA_06125.
- Sedoheptulose 1,7-bisphosphate ⇌ Glycerone-phosphate + D-Erythrose4-phosphate in the cytosol. Sedoheptulose 1,7-bisphosphate D-glyceraldehyde-3-phosphate-lyase (EC 4.1.2.13, 4.1.2.7), encoded by BPNJPA_01230 or BPNJPA_12325.
- D-fructose-1-phosphate ⇌ Glycerone-phosphate + D-Glyceraldehyde in the cytosol. D-Fructose 1-phosphate D-glyceraldehyde-3-phosphate-lyase (EC 4.1.2.13, 4.1.2.7), encoded by BPNJPA_01230 or BPNJPA_12325.
- 1,6-di-O-phosphonato-beta-D-fructofuranose ⇌ Glycerone-phosphate + Glyceraldehyde3-phosphate in the cytosol. beta-D-fructose-1,6-bisphosphate D-glyceraldehyde-3-phosphate-lyase (glycerone-phosphate-forming) (EC 4.1.2.13, 4.1.2.7), encoded by BPNJPA_01230 or BPNJPA_12325.
- 2-Phospho-D-glycerate ⇌ 3-Phosphoglycerate in the cytosol. 2-Phospho-D-glycerate 2,3-phosphomutase (EC 5.4.2.12), encoded by BPNJPA_06155.
- D-glucose-6-phosphate ⇌ beta-D-Glucose 6-phosphate in the cytosol. alpha-D-Glucose 6-phosphate ketol-isomerase (EC 5.3.1.9), encoded by BPNJPA_03435.
- 3-Phospho-D-erythronate ⇌ H2O + Phosphoenol-4-deoxy-3-tetrulosonate in the cytosol. 3-Phospho-D-erythronate hydro-lyase (EC 4.2.1.11), encoded by BPNJPA_06610 or BPNJPA_13120.
- 6-O-phosphonato-alpha-D-glucopyranose ⇌ 6-O-phosphonato-beta-D-fructofuranose in the cytosol. alpha-D-Glucose 6-phosphate ketol-isomerase (EC 5.3.1.9), encoded by BPNJPA_03435.